Mus musculus (SchroederLabWSU/ecMMU1868-TPS): Aminosugar metabolism
Organism: Mus musculus
57 reactions and 31 genes.

reaction | equation | compartment | EC | gene rule | PMID
ACGALK: N-acetylgalactosamine kinase | N-Acetyl-D-Galactosamine + Adenosine Triphosphate + 0.915963 prot_standard → N-Acetyl-D-Galactosamine 1-Phosphate + Adenosine Diphosphate + Proton | cytoplasm | 2.7.1.157, 2.7.1.162 | - | -
UAGALDP: UDP-N-acetylgalactosamine diphosphorylase | N-Acetyl-D-Galactosamine 1-Phosphate + Proton + 0.915963 prot_standard + Uridine-5'-TrIphosphate → Diphosphate + Uridine-5'-Diphosphate-N-Acetyl-D-Galactosamine | cytoplasm | 2.7.7.83 | - | -
UAG4Ei_REV: UDP-N-acetylglucosamine 4-epimerase (reversible) | 0.0123294 prot_B1AV53 + Uridine-5'-Diphosphate-N-Acetyl-D-Galactosamine → Uridine-5'-Diphosphate-N-Acetyl-Alpha-D-Glucosamine | cytoplasm | 5.1.3.2, 5.1.3.7 | Gale | -
UAG2EMA: UDP-N-acetyl-D-glucosamine 2-epimerase (Hydrolysis) | Water + 66.6658 prot_Q3TCI8 + Uridine-5'-Diphosphate-N-Acetyl-Alpha-D-Glucosamine → N-Acetyl-D-Mannosamine + Proton + Uridine Diphosphate | cytoplasm | 3.2.1.183, 5.1.3.14, 5.1.3.7 | Gne | -
ACGAM2E_REV: N-acetylglucosamine 2-epimerase (reversible) | N-Acetyl-D-Mannosamine + 0.262811 prot_A0A8Z1S8W2 → N-Acetyl-D-Glucosamine | cytoplasm | 5.1.3.8 | Renbp | -
ACGAM2E: N-acetylglucosamine 2-epimerase | N-Acetyl-D-Glucosamine + 0.262811 prot_A0A8Z1S8W2 → N-Acetyl-D-Mannosamine | cytoplasm | 5.1.3.8 | Renbp | -
ACNML_REV: N-Acetylneuraminate lyase (reversible) | N-Acetyl-D-Mannosamine + 0.915963 prot_standard + Pyruvate → N-Acetylneuraminate | cytoplasm | 4.1.3.3 | - | -
ACNMCT: CTP:N-acylneuraminate cytidylyltransferase | N-Acetylneuraminate + Cytidine-5'-Triphosphate + 0.53837 prot_A0A0N4SW65 → Cytidine-5'-Monophosphate-N-Acetyl-Beta-Neuraminate + Diphosphate | cytoplasm | 2.7.7.43 | Cmas | -
R01115: CMP-N-acetylneuraminate,ferrocytochrome-b5:oxygen oxidoreductase | Cytidine-5'-Monophosphate-N-Acetyl-Beta-Neuraminate + 2 Ferrocytochrome b5 + 2 Proton + Oxygen + 0.268012 prot_A0A0N4SW65 → CMP-N-glycoloylneuraminate + 2 Ferricytochrome b5 + Water | cytoplasm | - | Cmas | -
R04215_REV: CTP:N-glycoloylneuraminate cytidylyltransferase (reversible) | CMP-N-glycoloylneuraminate + Diphosphate + 0.268012 prot_A0A0N4SW65 → NeuNGc + Cytidine-5'-Triphosphate | cytoplasm | - | Cmas | -
R04215: CTP:N-glycoloylneuraminate cytidylyltransferase | NeuNGc + Cytidine-5'-Triphosphate + 1.38038 prot_A0A0N4SW65 → CMP-N-glycoloylneuraminate + Diphosphate | cytoplasm | - | Cmas | -
ACNML: N-Acetylneuraminate lyase | N-Acetylneuraminate + 0.915963 prot_standard → N-Acetyl-D-Mannosamine + Pyruvate | cytoplasm | 4.1.3.3 | - | -
AMANK_EXP_1: N-acetyl-D-mannosamine kinase | N-Acetyl-D-Mannosamine + Adenosine Triphosphate + 66.6658 prot_Q3TCI8 → N-Acetyl-D-Mannosamine 6-Phosphate + Adenosine Diphosphate + Proton | cytoplasm | 2.7.1.60 | Gne | -
ACNAM9PL: N-Acetylneuraminate 9-phosphate pyruvate-lyase (pyruvate-phosphorylating) | N-Acetyl-D-Mannosamine 6-Phosphate + Water + Phosphoenolpyruvate + 6.62532 prot_Q3TFB5 → N-Acetylneuraminate 9-Phosphate + Orthophosphate | cytoplasm | 2.5.1.57 | Nans | -
ACNAMPH_EXP_1: N-Acetylneuraminate 9-phosphate phosphohydrolase | N-Acetylneuraminate 9-Phosphate + Water + 0.161337 prot_Q9CPT3 → N-Acetylneuraminate + Orthophosphate | cytoplasm | 3.1.3.29 | Nanp | -
R01803: N-acetylneuraminate,ferrocytochrome-b5:oxygen oxidoreductase | N-Acetylneuraminate + 2 Ferrocytochrome b5 + 2 Proton + Oxygen + 0.53837 prot_A0A0N4SW65 → NeuNGc + 2 Ferricytochrome b5 + Water | cytoplasm | 1.14.18.2 | Cmas | -
ACNAMPH_EXP_2: N-Acetylneuraminate 9-phosphate phosphohydrolase | N-Acetylneuraminate 9-Phosphate + Water + 0.0188638 prot_Q05117 → N-Acetylneuraminate + Orthophosphate | cytoplasm | 3.1.3.29 | Acp5 | -
ACNAMPH_EXP_3: N-Acetylneuraminate 9-phosphate phosphohydrolase | N-Acetylneuraminate 9-Phosphate + Water + 0.0244081 prot_Q8BP40 → N-Acetylneuraminate + Orthophosphate | cytoplasm | 3.1.3.29 | Acp6 | -
AMANK_EXP_2: N-acetyl-D-mannosamine kinase | N-Acetyl-D-Mannosamine + Adenosine Triphosphate + 0.0646971 prot_D3YXG2 → N-Acetyl-D-Mannosamine 6-Phosphate + Adenosine Diphosphate + Proton | cytoplasm | 2.7.1.60 | Nagk | -
ACGAMK: N-acetylglucosamine kinase | N-Acetyl-D-Glucosamine + Adenosine Triphosphate + 309.385 prot_D3YXG2 → N-Acetyl-D-Glucosamine 6-Phosphate + Adenosine Diphosphate + Proton | cytoplasm | 2.7.1.59 | Nagk | -
ACGAMPM: Phosphoacetylglucosamine mutase | N-Acetyl-D-Glucosamine 6-Phosphate + 5.61971 prot_Q3TFH8 → N-Acetyl-D-Glucosamine 1-Phosphate | cytoplasm | 5.4.2.3 | Pgm3 | -
ACGAMPM_REV: Phosphoacetylglucosamine mutase (reversible) | N-Acetyl-D-Glucosamine 1-Phosphate + 5.61971 prot_Q3TFH8 → N-Acetyl-D-Glucosamine 6-Phosphate | cytoplasm | 5.4.2.3 | Pgm3 | -
AGDC: N-acetylglucosamine-6-phosphate deacetylase | N-Acetyl-D-Glucosamine 6-Phosphate + Water + 0.0753625 prot_F6UP77 → Acetate + D-Glucosamine-6-Phosphate | cytoplasm | 3.5.1.25 | Amdhd2 | -
ACGAM6PS: N acetylglucosamine 6 phosphate synthase | Acetyl Coenzyme A + D-Glucosamine-6-Phosphate + 0.194294 prot_A0A2I3BQE3 → N-Acetyl-D-Glucosamine 6-Phosphate + Coenzyme A + Proton | cytoplasm | 2.3.1.4 | Gnpnat1 | -
G6PDA_EXP_1: Glucosamine-6-phosphate deaminase | D-Glucosamine-6-Phosphate + Water + 0.0164687 prot_D6RCJ1 → D-Fructose 6-Phosphate + Ammonium | cytoplasm | 3.5.99.6 | Gnpda2 | -
GF6PTA_EXP_1: Glutamine-fructose-6-phosphate transaminase | D-Fructose 6-Phosphate + L-Glutamine + 3.88369 prot_D3YYE0 → D-Glucosamine-6-Phosphate + L-Glutamate | cytoplasm | 2.6.1.16 | Gfpt1 | -
G6PDA_EXP_2: Glucosamine-6-phosphate deaminase | D-Glucosamine-6-Phosphate + Water + 0.0208002 prot_A0A494B9X2 → D-Fructose 6-Phosphate + Ammonium | cytoplasm | 3.5.99.6 | Gnpda1 | -
GF6PTA_EXP_2: Glutamine-fructose-6-phosphate transaminase | D-Fructose 6-Phosphate + L-Glutamine + 0.602574 prot_Q9Z2Z9 → D-Glucosamine-6-Phosphate + L-Glutamate | cytoplasm | 2.6.1.16 | Gfpt2 | -
UAGDP_EXP_1: UDP-N-acetylglucosamine diphosphorylase | N-Acetyl-D-Glucosamine 1-Phosphate + Proton + 0.0492391 prot_A0A0R4J085 + Uridine-5'-TrIphosphate → Diphosphate + Uridine-5'-Diphosphate-N-Acetyl-Alpha-D-Glucosamine | cytoplasm | 2.7.7.23 | Uap1 | -
UAG4Ei: UDP-N-acetylglucosamine 4-epimerase | 0.0123294 prot_B1AV53 + Uridine-5'-Diphosphate-N-Acetyl-Alpha-D-Glucosamine → Uridine-5'-Diphosphate-N-Acetyl-D-Galactosamine | cytoplasm | 5.1.3.2, 5.1.3.7 | Gale | -
UAGDP_EXP_2: UDP-N-acetylglucosamine diphosphorylase | N-Acetyl-D-Glucosamine 1-Phosphate + Proton + 1.97126 prot_Q3TW96 + Uridine-5'-TrIphosphate → Diphosphate + Uridine-5'-Diphosphate-N-Acetyl-Alpha-D-Glucosamine | cytoplasm | 2.7.7.23 | Uap1l1 | -
ACGALK2: N-acetylgalactosamine kinase (ITP) | N-Acetyl-D-Galactosamine + Iinosine-5'-Triphosphate + 0.915963 prot_standard → N-Acetyl-D-Galactosamine 1-Phosphate + Proton + Inosine-5'-Diphosphate | cytoplasm | - | - | -
ACNAM9PL2: N-Acetylneuraminate 9-phosphate pyruvate-lyase (pyruvate-phosphorylating) | Water + D-Mannose 6-Phosphate + Phosphoenolpyruvate + 12.954 prot_Q3TFB5 → 2-Keto-3-Deoxy-D-Glycero-D-Galactononic Acid 9-Phosphate + Orthophosphate | cytoplasm | - | Nans | -
KDNH: 2-keto-3deoxy-D-glycero-D-galactononic acid phosphohydrolase | Water + 2-Keto-3-Deoxy-D-Glycero-D-Galactononic Acid 9-Phosphate + 0.915963 prot_standard → 2-Keto-3-Deoxy-D-Glycero-D-Galactononic Acid + Orthophosphate | cytoplasm | - | - | -
CHTNASE_EXP_1: CHTNASE | Chitin + 2 Water + 0.17308 prot_Q91XA9 → 3 N-Acetyl-D-Glucosamine | cytoplasm | - | Chia1 | -
CHTNASE_EXP_2: CHTNASE | Chitin + 2 Water + 0.148265 prot_Q3TAH6 → 3 N-Acetyl-D-Glucosamine | cytoplasm | - | Mansc1 | -
CHTNASE_EXP_3: CHTNASE | Chitin + 2 Water + 0.170115 prot_B2RS82 → 3 N-Acetyl-D-Glucosamine | cytoplasm | - | Chit1 | -
CHTNASEe: Chitinase, extracellular | Chitin [extracellular] + 2 Water [extracellular] + 0.17308 prot_Q91XA9 [cytoplasm] → 3 N-Acetyl-D-Glucosamine [extracellular] | several | - | Chia1 | -
CMPSASn: CMP sialic acid synthase, nuclear | N-Acetylneuraminate [nucleus] + Cytidine-5'-Triphosphate [nucleus] + 0.53837 prot_A0A0N4SW65 [cytoplasm] → Cytidine-5'-Monophosphate-N-Acetyl-Beta-Neuraminate [nucleus] + Diphosphate [nucleus] | several | 2.7.7.43 | Cmas | -
HEX10_EXP_1: Hexokinase (D-glucosamine:ATP) | Adenosine Triphosphate + D-Glucosamine + 0.00271084 prot_Q6LE83 → Adenosine Diphosphate + D-Glucosamine-6-Phosphate + Proton | cytoplasm | 2.7.1.1, 2.7.1.8 | Gck | -
HEX10_EXP_2: Hexokinase (D-glucosamine:ATP) | Adenosine Triphosphate + D-Glucosamine + 0.000960606 prot_E9Q9M6 → Adenosine Diphosphate + D-Glucosamine-6-Phosphate + Proton | cytoplasm | 2.7.1.1, 2.7.1.8 | Hk2 | -
HEX10_EXP_3: Hexokinase (D-glucosamine:ATP) | Adenosine Triphosphate + D-Glucosamine + 0.793552 prot_B4YB29 → Adenosine Diphosphate + D-Glucosamine-6-Phosphate + Proton | cytoplasm | 2.7.1.1, 2.7.1.8 | Hk1 | -
HEX10_EXP_4: Hexokinase (D-glucosamine:ATP) | Adenosine Triphosphate + D-Glucosamine + 0.533934 prot_Q91W97 → Adenosine Diphosphate + D-Glucosamine-6-Phosphate + Proton | cytoplasm | 2.7.1.1, 2.7.1.8 | Hkdc1 | -
HEX10_EXP_5: Hexokinase (D-glucosamine:ATP) | Adenosine Triphosphate + D-Glucosamine + 0.00469355 prot_D3Z2E4 → Adenosine Diphosphate + D-Glucosamine-6-Phosphate + Proton | cytoplasm | 2.7.1.1, 2.7.1.8 | Hk3 | -
HMR_4124: UDP-D-Glucuronate Carboxy-Lyase (UDP-D-Xylose-Forming) | Proton [endoplasmic_reticulum] + 2.00378 prot_A0A0J9YUC7 [cytoplasm] + Uridine-5'-Diphosphate-Glucuronate [endoplasmic_reticulum] → Carbon Dioxide [endoplasmic_reticulum] + Uridine-5'-Diphosphate-Alpha-D-Xylose [endoplasmic_reticulum] | several | - | Uxs1 | -
r0113: UDP-N-acetyl-D-glucosamine 2-epimerase Aminosugars metabolism EC:5.1.3.14 | Water [endoplasmic_reticulum] + 66.6658 prot_Q3TCI8 [cytoplasm] + Uridine-5'-Diphosphate-N-Acetyl-Alpha-D-Glucosamine [endoplasmic_reticulum] → N-Acetyl-D-Mannosamine [endoplasmic_reticulum] + Proton [endoplasmic_reticulum] + Uridine Diphosphate [endoplasmic_reticulum] | several | 3.2.1.183, 5.1.3.14, 5.1.3.7 | Gne | -
r0363_EXP_1: Glycolysis / Glyconeogenesis EC:2.7.1.1 | D-Glucosamine + Iinosine-5'-Triphosphate + 0.793552 prot_B4YB29 → D-Glucosamine-6-Phosphate + Proton + Inosine-5'-Diphosphate | cytoplasm | 2.7.1.1 | Hk1 | -
r0363_EXP_2: Glycolysis / Glyconeogenesis EC:2.7.1.1 | D-Glucosamine + Iinosine-5'-Triphosphate + 0.000960606 prot_E9Q9M6 → D-Glucosamine-6-Phosphate + Proton + Inosine-5'-Diphosphate | cytoplasm | 2.7.1.1 | Hk2 | -
r0363_EXP_3: Glycolysis / Glyconeogenesis EC:2.7.1.1 | D-Glucosamine + Iinosine-5'-Triphosphate + 0.00469355 prot_D3Z2E4 → D-Glucosamine-6-Phosphate + Proton + Inosine-5'-Diphosphate | cytoplasm | 2.7.1.1 | Hk3 | -
r0364_EXP_1: Glycolysis / Glyconeogenesis EC:2.7.1.1 | Deoxyadenosine Triphosphate + D-Glucosamine + 0.793552 prot_B4YB29 → Deoxyadenosine Diphosphate + D-Glucosamine-6-Phosphate + Proton | cytoplasm | 2.7.1.1 | Hk1 | -
r0364_EXP_2: Glycolysis / Glyconeogenesis EC:2.7.1.1 | Deoxyadenosine Triphosphate + D-Glucosamine + 0.000960606 prot_E9Q9M6 → Deoxyadenosine Diphosphate + D-Glucosamine-6-Phosphate + Proton | cytoplasm | 2.7.1.1 | Hk2 | -
r0364_EXP_3: Glycolysis / Glyconeogenesis EC:2.7.1.1 | Deoxyadenosine Triphosphate + D-Glucosamine + 0.00469355 prot_D3Z2E4 → Deoxyadenosine Diphosphate + D-Glucosamine-6-Phosphate + Proton | cytoplasm | 2.7.1.1 | Hk3 | -
r0782: GDP-L-fucose:NADP+ 4-oxidoreductase (3,5-epimerizing) Fructose and mannose metabolism EC:1.1.1.271 | Guanosine-5'-Diphosphate-4-Dehydro-6-Deoxy-Alpha-D-Mannose + Proton + Nicotinamide Adenine Dinucleotide - Reduced + 13.2881 prot_P23591 → Guanosine-5'-Diphosphate-L-Fucose + Nicotinamide Adenine Dinucleotide | cytoplasm | 1.1.1.271 | Gfus | -
r1374_EXP_1: EC:3.2.1.14 | 2 Chitin [extracellular] + Water [extracellular] + 0.170115 prot_B2RS82 [cytoplasm] → 3 Chitobiose [extracellular] | several | - | Chit1 | -
r1375: Transport reaction | Chitobiose [extracellular] → Chitobiose [lysosome] | several | - | - | -
r0013: Beta-N-acetylhexosaminidase Aminosugars metabolism EC:3.2.1.52 | Chitobiose [lysosome] + Water [lysosome] + 0.0331668 prot_Q3THQ0 [cytoplasm] + 0.0334845 prot_Q3TXR9 [cytoplasm] + 0.0130753 prot_Q9CU60 [cytoplasm] → 2 N-Acetyl-D-Glucosamine [lysosome] | several | 3.2.1.52 | Hexb and Oga and Hexa | -
r1374_EXP_2: EC:3.2.1.14 | 2 Chitin [extracellular] + Water [extracellular] + 0.17308 prot_Q91XA9 [cytoplasm] → 3 Chitobiose [extracellular] | several | - | Chia1 | -

Genes: Renbp, Gnpnat1, Nagk, Pgm3, Nans, Nanp, Acp5, Acp6, Cmas, Amdhd2, Gne, Chia1, Mansc1, Chit1, Gnpda2, Gnpda1, Gfpt1, Gfpt2, Gck, Hk2, Hk1, Hkdc1, Hk3, Uxs1, Gale, Uap1, Uap1l1, Hexb, Oga, Hexa, Gfus